Pathway: Selenocompound metabolism - Rhodococcus opacus B4
KEGG pathway rop00450
Organism: Rhodococcus opacus B4 (Prokaryotes > Bacteria > Actinomycetota > Rhodococcus)
The steps and any description are KEGG's general ones. This genome's genes are matched to them by orthology.
Class: Metabolism > Metabolism of other amino acids

Reactions
- L-Selenocysteine => L-Alanine + Hydrogen selenide. L-Selenocysteine + Reduced acceptor <=> Hydrogen selenide + L-Alanine + Acceptor (R03599, EC 4.4.1.16). Catalysed by cysteine desulfurase / selenocysteine lyase: sufS (ROP_69870), ROP_57680.
- Selenate => Adenylyl selenate. ATP + Selenate <=> Diphosphate + Adenylyl selenate (R04929, EC 2.7.7.4). Catalysed by bifunctional enzyme CysN/CysC: cysNC (ROP_09870), cysNC (ROP_12230); sulfate adenylyltransferase subunit 1: cysN (ROP_09740); sulfate adenylyltransferase subunit 2: cysD (ROP_09860), cysD (ROP_09730), cysD (ROP_12240).
- Se-Methyl-L-selenocysteine => Methaneselenol. Se-Methyl-L-selenocysteine + H2O <=> Pyruvate + Ammonia + Methaneselenol (R09366, EC 4.4.1.1). Catalysed by cystathionine gamma-lyase: ROP_65570.
- L-Selenocysteine => L-Selenocystathionine. O-Phosphorylhomoserine + L-Selenocysteine <=> L-Selenocystathionine + Orthophosphate (R04944, EC 2.5.1.48). Catalysed by cystathionine gamma-synthase: metB (ROP_59060).
- Selenohomocysteine => L-Selenomethionine. Selenohomocysteine + 5-Methyltetrahydropteroyltri-L-glutamate <=> L-Selenomethionine + Tetrahydropteroyltri-L-glutamate (R09365, EC 2.1.1.13, 2.1.1.14). Catalysed by 5-methyltetrahydrofolate--homocysteine methyltransferase: metH (ROP_05970); 5-methyltetrahydropteroyltriglutamate--homocysteine methyltransferase: metE (ROP_18390), metE (ROP_30380), ROP_30410.
- L-Selenomethionine => Methaneselenol. L-Selenomethionine + H2O <=> Methaneselenol + Ammonia + 2-Oxobutanoate (R04770, EC 4.4.1.1, 4.4.1.11). Catalysed by cystathionine gamma-lyase: ROP_65570; methionine-gamma-lyase: ROP_72220.
- L-Selenomethionine => Selenomethionyl-tRNA(Met). ATP + L-Selenomethionine + tRNA(Met) <=> AMP + Diphosphate + Selenomethionyl-tRNA(Met) (R04773, EC 6.1.1.10). Catalysed by methionyl-tRNA synthetase: metG (ROP_57250).
- L-Selenocysteine => L-Selenocystathionine. O-Succinyl-L-homoserine + L-Selenocysteine <=> L-Selenocystathionine + Succinate (R04946, EC 2.5.1.48). Catalysed by cystathionine gamma-synthase: metB.
- Selenate => Selenite. Selenite + H2O + Ferricytochrome c <=> Selenate + Ferrocytochrome c (R07229, EC 1.97.1.9). Catalysed by putative selenate reductase molybdopterin-binding subunit: ROP_44260.
- Selenite => Hydrogen selenide. Hydrogen selenide + 3 NADP+ + 3 H2O <=> Selenite + 3 NADPH + 5 H+ (R03596, EC 1.8.1.9). Catalysed by thioredoxin reductase (NADPH): trxB (ROP_34700), ROP_38820, trxA (ROP_71870), ROP_71930.
- Methylselenic acid => Methaneselenol. 2 NADPH + 2 H+ + Methylselenic acid <=> 2 NADP+ + 2 H2O + Methaneselenol (R09372, EC 1.8.1.9). Catalysed by thioredoxin reductase (NADPH): trxB, ROP_38820, trxA, ROP_71930.
